# Pantothenate and CoA biosynthesis - Chlamydia pecorum P787
KEGG pathway cpec00770
Organism: Chlamydia pecorum P787 (Prokaryotes > Bacteria > Chlamydiota > Chlamydia)
The steps and any description are KEGG's general ones. This genome's genes are matched to them by orthology.
Class: Metabolism > Metabolism of cofactors and vitamins

Reactions:
  Dephospho-CoA => CoA. ATP + Dephospho-CoA <=> ADP + CoA (R00130, EC 2.7.1.24). Catalysed by dephospho-CoA kinase: coaE (CPE3_0134).
  CoA + Apo-[acyl-carrier protein] => Acyl-carrier protein + Adenosine 3',5'-bisphosphate. CoA + Apo-[acyl-carrier protein] <=> Adenosine 3',5'-bisphosphate + Acyl-carrier protein (R01625, EC 2.7.8.7). Catalysed by holo-[acyl-carrier protein] synthase: acpS (CPE3_0454).
